One subsystem of AGORA2 Eubacterium rectale ERR2221160, a genome-scale metabolic model of Eubacterium rectale ERR2221160, version 2.01: 3 reactions and 7 genes.

1. lacaldehyde reductase (S-propane-1,2-diol forming), EC 1.1.1.77
   H+ + (S)-lactaldehyde + NADH <=> (S)-propane-1,2-diol + NAD+  (cytosol)
   Genes: ERR2221160.contigs.RAST.CDS.3751

2. Phosphoglycolate Phosphatase, EC 3.1.3.18
   2-phosphonatoglycolate(3-) + H2O => glycolate + phosphate  (cytosol)
   Genes: ERR2221160.contigs.RAST.CDS.2025 or ERR2221160.contigs.RAST.CDS.1912

3. L(+)-tartrate dehydratase, EC 4.2.1.32
   L-tartrate => H2O + Oxaloacetate  (cytosol)
   Genes: (ERR2221160.contigs.RAST.CDS.1219 or ERR2221160.contigs.RAST.CDS.573) or (ERR2221160.contigs.RAST.CDS.572 or ERR2221160.contigs.RAST.CDS.1220)

Genes: ERR2221160.contigs.RAST.CDS.3751, ERR2221160.contigs.RAST.CDS.2025, ERR2221160.contigs.RAST.CDS.1912, ERR2221160.contigs.RAST.CDS.1219, ERR2221160.contigs.RAST.CDS.573, ERR2221160.contigs.RAST.CDS.572, ERR2221160.contigs.RAST.CDS.1220

Subsystem: Glyoxylate and dicarboxylate metabolism